A KEGG organism pathway
Organism: Enterobacter pasteurii (Prokaryotes > Bacteria > Enterobacteria > Enterobacter) (part 8 of 10)
Genes are placed on KEGG's reference pathway by orthology. The organism may not use every step.

Further reactions:
- 1-(5'-Phosphoribosyl)-5-amino-4-imidazolecarboxamide <=> 5-Amino-4-imidazolecarboxyamide. 1-(5'-Phosphoribosyl)-5-amino-4-imidazolecarboxamide + Diphosphate <=> 5-Amino-4-imidazolecarboxyamide + 5-Phospho-alpha-D-ribose 1-diphosphate (R04378, EC 2.4.2.7). Catalysed by adenine phosphoribosyltransferase: apt.
- IMP <=> Inosine. ATP + Inosine <=> ADP + IMP (R01131, EC 2.7.1.73). Catalysed by inosine kinase: HWQ17_07360.
- Hypoxanthine <=> Adenine. Adenine + H2O <=> Hypoxanthine + Ammonia (R01244, EC 3.5.4.2). Catalysed by adenine deaminase: HWQ17_21005.
- Hypoxanthine <=> Deoxyinosine. Deoxyinosine + Orthophosphate <=> Hypoxanthine + 2-Deoxy-D-ribose 1-phosphate (R02748, EC 2.4.2.1). Catalysed by purine-nucleoside phosphorylase: deoD.
- IMP <=> Hypoxanthine. IMP + Diphosphate <=> Hypoxanthine + 5-Phospho-alpha-D-ribose 1-diphosphate (R01132, EC 2.4.2.8). Catalysed by hypoxanthine phosphoribosyltransferase: hpt.
- IMP <=> GMP. IMP + Ammonia + NADP+ <=> GMP + NADPH + H+ (R01134, EC 1.7.1.7). Catalysed by GMP reductase: HWQ17_08835.
- Dimethylallyl diphosphate <=> tRNA containing 6-isopentenyladenosine. Dimethylallyl diphosphate + tRNA adenine <=> Diphosphate + tRNA containing 6-isopentenyladenosine (R01122, EC 2.5.1.75). Catalysed by tRNA dimethylallyltransferase: miaA (HWQ17_10440).
- 3-Methyl-2-oxobutanoic acid <=> L-Valine. L-Valine + Pyruvate <=> 3-Methyl-2-oxobutanoic acid + L-Alanine (R01215, EC 2.6.1.66). Catalysed by valine--pyruvate aminotransferase: avtA (HWQ17_14285); alanine-synthesizing transaminase: alaA.
- 2-Oxobutanoate <=> Propanoyl-CoA. 2-Oxobutanoate + CoA <=> Propanoyl-CoA + Formate (R06987, EC 2.3.1.54). Catalysed by formate C-acetyltransferase: pflB.
- alpha-D-Glucose <=> D-Fructose (R00878, EC 5.3.1.5). Catalysed by xylose isomerase: xylA (HWQ17_14320).
- D-Fructose <=> D-Fructose 6-phosphate. ATP + D-Fructose <=> ADP + D-Fructose 6-phosphate (R00760, EC 2.7.1.4). Catalysed by fructokinase: HWQ17_01585, mak (HWQ17_07825).
- D-Fructose 1-phosphate <=> Glycerone phosphate. D-Fructose 1-phosphate <=> Glycerone phosphate + D-Glyceraldehyde (R02568, EC 4.1.2.13). Catalysed by fructose-bisphosphate aldolase, class II: fbaA; fructose-bisphosphate aldolase, class I: fbaB.
- D-Fructose 1-phosphate <=> D-Fructose 1,6-bisphosphate. ATP + D-Fructose 1-phosphate <=> ADP + D-Fructose 1,6-bisphosphate (R13203, EC 2.7.1.56). Catalysed by 1-phosphofructokinase: fruK (HWQ17_20770).
- D-Mannose <=> D-Mannose 6-phosphate. Protein N(pi)-phospho-L-histidine + D-Mannose <=> Protein histidine + D-Mannose 6-phosphate (R02630, EC 2.7.1.191). Catalysed by mannose PTS system EIIAB component: manX (HWQ17_22470); mannose PTS system EIIC component: manY (HWQ17_22465); mannose PTS system EIID component: HWQ17_22460.
- D-Fructose <=> D-Fructose 1-phosphate. Protein N(pi)-phospho-L-histidine + D-Fructose <=> Protein histidine + D-Fructose 1-phosphate (R03232, EC 2.7.1.202). Catalysed by fructose PTS system EIIBC or EIIC component: fruA (HWQ17_20775).
- alpha-D-Glucose <=> beta-D-Glucose (R01602, EC 5.1.3.3). Catalysed by aldose 1-epimerase: galM.
- beta-D-Glucose <=> beta-D-Glucose 6-phosphate. ATP + beta-D-Glucose <=> ADP + beta-D-Glucose 6-phosphate (R01600, EC 2.7.1.2). Catalysed by glucokinase: glk.
- alpha-D-Glucose 6-phosphate <=> alpha-D-Glucose. Protein N(pi)-phospho-L-histidine + D-Glucose <=> Protein histidine + alpha-D-Glucose 6-phosphate (R02738, EC 2.7.1.199). Catalysed by sugar PTS system EIIA component: crr (HWQ17_19925); glucose PTS system EIICB or EIICBA component: ptsG (HWQ17_04165); maltose/glucose PTS system EIICB component: HWQ17_03020, HWQ17_18155, HWQ17_19460; glucose PTS system EIICBA or EIICB component: HWQ17_07225.
- CTP <=> CMP. CTP + H2O <=> CMP + Diphosphate (R00515, EC 3.6.1.65, 3.6.1.9, 3.6.1.-). Catalysed by nucleoside triphosphate diphosphatase: mazG; nucleoside triphosphate pyrophosphatase: maf (HWQ17_15770); (d)CTP diphosphatase: HWQ17_03790.
- CMP <=> Cytosine. CMP + H2O <=> Cytosine + D-Ribose 5-phosphate (R00510, EC 3.2.2.10). Catalysed by pyrimidine/purine-5'-nucleotide nucleosidase: ppnN.
- CMP <=> Cytidine. CMP + H2O <=> Cytidine + Orthophosphate (R00511, EC 3.1.3.5, 3.1.3.-). Catalysed by 5'-nucleotidase: nagD; 5'/3'-nucleotidase: surE; pyrimidine 5'-nucleotidase: yjjG (HWQ17_09425); 5'-nucleotidase / UDP-sugar diphosphatase: HWQ17_07345.
- Cytidine <=> Uridine. Cytidine + H2O <=> Uridine + Ammonia (R01878, EC 3.5.4.5). Catalysed by cytidine deaminase: cdd (HWQ17_20850).
- Uridine <=> Uracil. Uridine + H2O <=> Uracil + D-Ribose (R01080, EC 3.2.2.3, 3.2.2.8). Catalysed by pyrimidine-specific ribonucleoside hydrolase: rihA (HWQ17_06515).
- Cytidine <=> Cytosine. Cytidine + H2O <=> Cytosine + D-Ribose (R02137, EC 3.2.2.8). Catalysed by pyrimidine-specific ribonucleoside hydrolase: rihA.
- Cytidine <=> Cytosine. Cytidine + Orthophosphate <=> Cytosine + alpha-D-Ribose 1-phosphate (R02296, EC 2.4.2.2). Catalysed by purine/pyrimidine-nucleoside phosphorylase: ppnP.
- CMP <=> Cytidine. ATP + Cytidine <=> ADP + CMP (R00513, EC 2.7.1.48). Catalysed by uridine kinase: udk (HWQ17_21170).
- CMP <=> Cytidine. UTP + Cytidine <=> UDP + CMP (R00516). Catalysed by uridine kinase: udk.
- CMP <=> Cytidine. GTP + Cytidine <=> GDP + CMP (R00517, EC 2.7.1.48). Catalysed by uridine kinase: udk.
- CMP <=> Cytidine. dATP + Cytidine <=> dADP + CMP (R01548). Catalysed by uridine kinase: udk.
- CMP <=> Cytidine. dGTP + Cytidine <=> dGDP + CMP (R02091). Catalysed by uridine kinase: udk.
- CMP <=> Cytidine. dCTP + Cytidine <=> dCDP + CMP (R02371). Catalysed by uridine kinase: udk.
- CMP <=> Cytidine. dUTP + Cytidine <=> dUDP + CMP (R02372). Catalysed by uridine kinase: udk.
- CDP <=> CMP. ATP + CMP <=> ADP + CDP (R00512, EC 2.7.4.25). Catalysed by CMP/dCMP kinase: cmk (HWQ17_05115).
- dCTP <=> dCMP. dCTP + H2O <=> dCMP + Diphosphate (R01668, EC 3.6.1.65). Catalysed by (d)CTP diphosphatase: HWQ17_03790.
- dCTP <=> dUTP. dCTP + H2O <=> dUTP + Ammonia (R02325, EC 3.5.4.13). Catalysed by dCTP deaminase: dcd (HWQ17_21175).
- dUDP <=> dUMP. ATP + dUMP <=> ADP + dUDP (R02098, EC 2.7.4.9). Catalysed by dTMP kinase: HWQ17_04180.
- dUTP <=> UTP. UTP + Formate <=> dUTP + CO2 + H2O (R11635, EC 1.1.98.6). Catalysed by ribonucleoside-triphosphate reductase (formate): nrdD.
- CTP <=> dCTP. CTP + Formate <=> dCTP + CO2 + H2O (R11636, EC 1.1.98.6). Catalysed by ribonucleoside-triphosphate reductase (formate): nrdD.
- Cadaverine <=> 5-Aminopentanal. Cadaverine + H2O + Oxygen <=> 5-Aminopentanal + Ammonia + Hydrogen peroxide (R06740, EC 1.4.3.21). Catalysed by primary-amine oxidase: tynA (HWQ17_02390).
- L-Serine <=> D-Serine (R00589, EC 5.1.1.10). Catalysed by amino-acid racemase: HWQ17_17850.
- D-Serine <=> Pyruvate. D-Serine <=> Pyruvate + Ammonia (R00221, EC 4.3.1.18). Catalysed by D-serine dehydratase: dsdA (HWQ17_13200).
- L-Serine <=> Dehydroalanine. L-Serine <=> Dehydroalanine + H2O (R00590, EC 4.3.1.17). Catalysed by L-serine dehydratase: HWQ17_18060, sdaA.
- L-Serine <=> L-Cysteine. L-Serine + Hydrogen sulfide <=> L-Cysteine + H2O (R00891, EC 4.2.1.22). Catalysed by cystathionine beta-synthase: HWQ17_03325.
- L-Serine <=> 5,10-Methylenetetrahydromethanopterin. L-Serine + 5,6,7,8-Tetrahydromethanopterin <=> 5,10-Methylenetetrahydromethanopterin + Glycine + H2O (R09099, EC 2.1.2.1). Catalysed by glycine hydroxymethyltransferase: HWQ17_19355.
- D-Glycerate <=> 2-Hydroxy-3-oxopropanoate. D-Glycerate + NAD+ <=> 2-Hydroxy-3-oxopropanoate + NADH + H+ (R01745, EC 1.1.1.60). Catalysed by 2-hydroxy-3-oxopropionate reductase: garR (HWQ17_16355).
- D-Glycerate <=> 2-Hydroxy-3-oxopropanoate. D-Glycerate + NADP+ <=> 2-Hydroxy-3-oxopropanoate + NADPH + H+ (R01747, EC 1.1.1.60). Catalysed by 2-hydroxy-3-oxopropionate reductase: garR.
- Chitin <=> N-Acetyl-D-glucosamine. Chitin + H2O <=> N-Acetyl-D-glucosamine + Chitin (R01206, EC 3.2.1.14). Catalysed by chitinase: HWQ17_03835, HWQ17_05320.
- Chitin <=> Chitobiose. Chitin + H2O <=> Chitobiose + Chitin (R02334, EC 3.2.1.14). Catalysed by chitinase: HWQ17_03835, HWQ17_05320.
- Chitobiose <=> N-Acetyl-D-glucosamine. Chitobiose + H2O <=> 2 N-Acetyl-D-glucosamine (R00022, EC 3.2.1.52). Catalysed by beta-N-acetylhexosaminidase: nagZ (HWQ17_04135); hexosaminidase: HWQ17_10010.
- Uroporphyrinogen I <=> Coproporphyrinogen I. Uroporphyrinogen I <=> Coproporphyrinogen I + 4 CO2 (R04972, EC 4.1.1.37). Catalysed by uroporphyrinogen decarboxylase: hemE.
- Heme <=> Heme O. Heme + H2O + trans,trans-Farnesyl diphosphate <=> Heme O + Diphosphate (R07411, EC 2.5.1.141). Catalysed by heme o synthase: cyoE (HWQ17_07650).
- Hydroxyproline <=> L-1-Pyrroline-3-hydroxy-5-carboxylate. Hydroxyproline + NAD+ <=> L-1-Pyrroline-3-hydroxy-5-carboxylate + NADH + H+ (R03291, EC 1.5.1.2). Catalysed by pyrroline-5-carboxylate reductase: proC.
- Hydroxyproline <=> L-1-Pyrroline-3-hydroxy-5-carboxylate. Hydroxyproline + NADP+ <=> L-1-Pyrroline-3-hydroxy-5-carboxylate + NADPH + H+ (R03293, EC 1.5.1.2). Catalysed by pyrroline-5-carboxylate reductase: proC.
- alpha-D-Ribose 1-phosphate <=> D-Ribose 5-phosphate (R01057, EC 5.4.2.2, 5.4.2.7). Catalysed by phosphoglucomutase: pgm; phosphopentomutase: deoB (HWQ17_09375).
- UMP <=> UTP. UTP + H2O <=> UMP + Diphosphate (R00662, EC 3.6.1.9, 3.6.1.-). Catalysed by nucleoside triphosphate diphosphatase: mazG; nucleoside triphosphate pyrophosphatase: maf; UTP pyrophosphatase: HWQ17_16505.
- UMP <=> Uridine. UMP + H2O <=> Uridine + Orthophosphate (R00963, EC 3.1.3.5, 3.1.3.-). Catalysed by 5'-nucleotidase: nagD; 5'/3'-nucleotidase: surE; pyrimidine 5'-nucleotidase: yjjG; 5'-nucleotidase / UDP-sugar diphosphatase: HWQ17_07345.
- UMP <=> Uracil. UMP + Diphosphate <=> Uracil + 5-Phospho-alpha-D-ribose 1-diphosphate (R00966, EC 2.4.2.9). Catalysed by uracil phosphoribosyltransferase: upp (HWQ17_19710).
- UMP <=> Uridine. UTP + Uridine <=> UDP + UMP (R00967). Catalysed by uridine kinase: udk.
- UMP <=> Uridine. GTP + Uridine <=> GDP + UMP (R00968, EC 2.7.1.48). Catalysed by uridine kinase: udk.
- UMP <=> Uridine. ITP + Uridine <=> IDP + UMP (R00970). Catalysed by uridine kinase: udk.
- UMP <=> Uridine. dGTP + Uridine <=> dGDP + UMP (R01880). Catalysed by uridine kinase: udk.
- UMP <=> Uridine. dTTP + Uridine <=> dTDP + UMP (R02097). Catalysed by uridine kinase: udk.
- UMP <=> Uridine. dCTP + Uridine <=> dCDP + UMP (R02327). Catalysed by uridine kinase: udk.
- UMP <=> Uridine. dUTP + Uridine <=> dUDP + UMP (R02332). Catalysed by uridine kinase: udk.
- UMP <=> Uracil. UMP + H2O <=> Uracil + D-Ribose 5-phosphate (R12955, EC 3.2.2.10). Catalysed by pyrimidine/purine-5'-nucleotide nucleosidase: ppnN.
- Riboflavin <=> FMN. FMN + H2O <=> Riboflavin + Orthophosphate (R00548, EC 3.1.3.102, 3.1.3.2). Catalysed by acid phosphatase (class B): aphA (HWQ17_11505); FMN hydrolase / 5-amino-6-(5-phospho-D-ribitylamino)uracil phosphatase: HWQ17_05535; FMN hydrolase / 5-amino-6-(5-phospho-D-ribitylamino)uracil phosphatase: yigB.
- Thiamin diphosphate <=> Thiamin monophosphate. Thiamin diphosphate + H2O <=> Thiamin monophosphate + Orthophosphate (R00615, EC 3.6.1.-). Catalysed by ribosome biogenesis GTPase / thiamine phosphate phosphatase: rsgA.
- Thiamin diphosphate <=> Thiamin triphosphate. Thiamin diphosphate + ADP <=> Thiamin triphosphate + AMP (R11319, EC 2.7.4.3). Catalysed by adenylate kinase: adk.
- Inositol 1-phosphate <=> myo-Inositol. Inositol 1-phosphate + H2O <=> myo-Inositol + Orthophosphate (R01185, EC 3.1.3.25). Catalysed by myo-inositol-1(or 4)-monophosphatase: suhB.
- myo-Inositol <=> 2,4,6/3,5-Pentahydroxycyclohexanone. myo-Inositol + NAD+ <=> 2,4,6/3,5-Pentahydroxycyclohexanone + NADH + H+ (R01183, EC 1.1.1.18). Catalysed by myo-inositol 2-dehydrogenase / D-chiro-inositol 1-dehydrogenase: iolG (HWQ17_19625).
- 2,4,6/3,5-Pentahydroxycyclohexanone <=> 3D-3,5/4-Trihydroxycyclohexane-1,2-dione. 2,4,6/3,5-Pentahydroxycyclohexanone <=> 3D-3,5/4-Trihydroxycyclohexane-1,2-dione + H2O (R02782, EC 4.2.1.44). Catalysed by inosose dehydratase: iolE (HWQ17_19655).
- 3D-3,5/4-Trihydroxycyclohexane-1,2-dione <=> 5-Deoxy-D-glucuronate. 3D-3,5/4-Trihydroxycyclohexane-1,2-dione + H2O <=> 5-Deoxy-D-glucuronate (R08603, EC 3.7.1.22). Catalysed by 3D-(3,5/4)-trihydroxycyclohexane-1,2-dione acylhydrolase (decyclizing): iolD (HWQ17_19620).
- 5-Deoxy-D-glucuronate <=> 2-Deoxy-5-keto-D-gluconic acid (R08503, EC 5.3.1.30). Catalysed by 5-deoxy-glucuronate isomerase: iolB (HWQ17_19660).
- Menaquinone <=> Menaquinol. Menaquinone + H+ + NADH <=> Menaquinol + NAD+ (R02964, EC 1.6.5.2). Catalysed by NAD(P)H dehydrogenase (quinone): HWQ17_01170; NAD(P)H dehydrogenase (quinone): wrbA (HWQ17_04645); NAD(P)H dehydrogenase (quinone): HWQ17_10255, HWQ17_23275, HWQ17_23460.
- 2-Polyprenyl-6-methoxyphenol <=> 2-Polyprenyl-6-methoxy-1,4-benzoquinone. 2-Polyprenyl-6-methoxyphenol + Oxygen <=> 2-Polyprenyl-6-methoxy-1,4-benzoquinone + H2O (R08773, EC 1.14.13.-). Catalysed by 2-octaprenyl-6-methoxyphenol hydroxylase: ubiH.
- 2-Polyprenyl-6-methoxy-1,4-benzoquinone <=> 2-Polyprenyl-3-methyl-6-methoxy-1,4-benzoquinone. 2-Polyprenyl-6-methoxy-1,4-benzoquinone + S-Adenosyl-L-methionine <=> 2-Polyprenyl-3-methyl-6-methoxy-1,4-benzoquinone + S-Adenosyl-L-homocysteine (R08774). Catalysed by demethylmenaquinone methyltransferase / 2-methoxy-6-polyprenyl-1,4-benzoquinol methylase: ubiE.
- 2-Polyprenyl-3-methyl-6-methoxy-1,4-benzoquinone <=> 2-Polyprenyl-3-methyl-5-hydroxy-6-methoxy-1,4-benzoquinone. 2-Polyprenyl-3-methyl-6-methoxy-1,4-benzoquinone + Reduced acceptor + Oxygen <=> 2-Polyprenyl-3-methyl-5-hydroxy-6-methoxy-1,4-benzoquinone + Acceptor + H2O (R08775, EC 1.14.13.-). Catalysed by 3-demethoxyubiquinol 3-hydroxylase: ubiF.
- Links Ubiquinol and Ubiquinone. 2 Ubiquinol + Oxygen + 4 H+ <=> 2 Ubiquinone + 2 H2O + 4 H+ (R11325, EC 7.1.1.7). Catalysed by cytochrome bd ubiquinol oxidase subunit I: HWQ17_01215, cydA (HWQ17_06205), HWQ17_17740; cytochrome bd ubiquinol oxidase subunit II: cydB (HWQ17_01210), cydB (HWQ17_06200), cydB (HWQ17_17735).
- Links Ubiquinol and Ubiquinone. 2 Ubiquinol + Oxygen + 8 H+ <=> 2 Ubiquinone + 2 H2O + 8 H+ (R11335, EC 7.1.1.3). Catalysed by cytochrome o ubiquinol oxidase subunit II: cyoA (HWQ17_07630); cytochrome o ubiquinol oxidase subunit I: cyoB (HWQ17_07635).
- L-Homocysteine <=> L-Methionine. S-Methyl-L-methionine + L-Homocysteine <=> 2 L-Methionine (R11063, EC 2.1.1.10). Catalysed by homocysteine S-methyltransferase: mmuM (HWQ17_07960).
- meso-2,6-Diaminoheptanedioate <=> UDP-N-acetylmuramoyl-L-alanyl-gamma-D-glutamyl-meso-2,6-diaminopimelate. ATP + UDP-N-acetylmuramoyl-L-alanyl-D-glutamate + meso-2,6-Diaminoheptanedioate <=> ADP + Orthophosphate + UDP-N-acetylmuramoyl-L-alanyl-gamma-D-glutamyl-meso-2,6-diaminopimelate (R02788, EC 6.3.2.13). Catalysed by UDP-N-acetylmuramoyl-L-alanyl-D-glutamate--2,6-diaminopimelate ligase: murE (HWQ17_08925).
- UDP-N-acetylmuramoyl-L-alanyl-gamma-D-glutamyl-meso-2,6-diaminopimelate <=> UDP-N-acetylmuramoyl-L-alanyl-D-glutamyl-6-carboxy-L-lysyl-D-alanyl-D-alanine. ATP + UDP-N-acetylmuramoyl-L-alanyl-gamma-D-glutamyl-meso-2,6-diaminopimelate + D-Alanyl-D-alanine <=> ADP + Orthophosphate + UDP-N-acetylmuramoyl-L-alanyl-D-glutamyl-6-carboxy-L-lysyl-D-alanyl-D-alanine (R04617, EC 6.3.2.10). Catalysed by UDP-N-acetylmuramoyl-tripeptide--D-alanyl-D-alanine ligase: murF (HWQ17_08920).
- UDP-N-acetylmuramoyl-L-alanyl-D-glutamyl-6-carboxy-L-lysyl-D-alanyl-D-alanine <=> Undecaprenyl-diphospho-N-acetylmuramoyl-L-alanyl-D-glutamyl-meso-2,6-diaminopimeloyl-D-alanyl-D-alanine. UDP-N-acetylmuramoyl-L-alanyl-D-glutamyl-6-carboxy-L-lysyl-D-alanyl-D-alanine + di-trans,poly-cis-Undecaprenyl phosphate <=> UMP + Undecaprenyl-diphospho-N-acetylmuramoyl-L-alanyl-D-glutamyl-meso-2,6-diaminopimeloyl-D-alanyl-D-alanine (R05630, EC 2.7.8.13). Catalysed by phospho-N-acetylmuramoyl-pentapeptide-transferase: mraY (HWQ17_08915).
- Undecaprenyl-diphospho-N-acetylmuramoyl-L-alanyl-D-glutamyl-meso-2,6-diaminopimeloyl-D-alanyl-D-alanine <=> Undecaprenyl-diphospho-N-acetylmuramoyl-(N-acetylglucosamine)-L-alanyl-D-glutamyl-meso-2,6-diaminopimeloyl-D-alanyl-D-alanine. Undecaprenyl-diphospho-N-acetylmuramoyl-L-alanyl-D-glutamyl-meso-2,6-diaminopimeloyl-D-alanyl-D-alanine + UDP-N-acetyl-alpha-D-glucosamine <=> Undecaprenyl-diphospho-N-acetylmuramoyl-(N-acetylglucosamine)-L-alanyl-D-glutamyl-meso-2,6-diaminopimeloyl-D-alanyl-D-alanine + UDP (R05032, EC 2.4.1.227). Catalysed by UDP-N-acetylglucosamine--N-acetylmuramyl-(pentapeptide) pyrophosphoryl-undecaprenol N-acetylglucosamine transferase: murG (HWQ17_08900).
- UDP-glucose <=> D-Glucose 1-phosphate. UDP-glucose + H2O <=> UMP + D-Glucose 1-phosphate (R00287, EC 3.6.1.9). Catalysed by nucleoside triphosphate diphosphatase: mazG.
- Sucrose <=> D-Glucose + D-Fructose. Sucrose + H2O <=> D-Fructose + D-Glucose (R00801, EC 3.2.1.20, 3.2.1.26). Catalysed by alpha-glucosidase: HWQ17_05655, malZ (HWQ17_07790); beta-fructofuranosidase: HWQ17_01600.
- alpha,alpha-Trehalose <=> D-Glucose. alpha,alpha-Trehalose + H2O <=> 2 D-Glucose (R00010, EC 3.2.1.28). Catalysed by alpha,alpha-trehalase: treF (HWQ17_14530), HWQ17_22620.
- UDP-glucose <=> alpha,alpha'-Trehalose 6-phosphate. UDP-glucose + alpha-D-Glucose 6-phosphate <=> UDP + alpha,alpha'-Trehalose 6-phosphate (R02737, EC 2.4.1.15). Catalysed by trehalose 6-phosphate synthase: otsA (HWQ17_22060).
- alpha,alpha'-Trehalose 6-phosphate <=> D-Glucose. H2O + alpha,alpha'-Trehalose 6-phosphate <=> D-Glucose + D-Glucose 6-phosphate (R00837, EC 3.2.1.122, 3.2.1.93). Catalysed by trehalose-6-phosphate hydrolase: treC (HWQ17_10030); maltose-6'-phosphate glucosidase: HWQ17_19455.
- alpha,alpha'-Trehalose 6-phosphate <=> alpha,alpha-Trehalose. alpha,alpha'-Trehalose 6-phosphate + H2O <=> alpha,alpha-Trehalose + Orthophosphate (R02778, EC 3.1.3.12). Catalysed by trehalose 6-phosphate phosphatase: otsB (HWQ17_22055).
- UDP-glucose <=> Cellulose. UDP-glucose + Cellulose <=> UDP + Cellulose (R02889, EC 2.4.1.12). Catalysed by cellulose synthase (UDP-forming): bcsA (HWQ17_14440).
- Cellobiose <=> D-Glucose. Cellobiose + H2O <=> 2 D-Glucose (R00306, EC 3.2.1.21). Catalysed by beta-glucosidase: bglX.
- Cellodextrin <=> Cellobiose. Cellodextrin + (n-2) H2O <=> (n-2) D-Glucose + Cellobiose (R02887, EC 3.2.1.21). Catalysed by beta-glucosidase: bglX.
- beta-D-Glucoside <=> D-Glucose. beta-D-Glucoside + H2O <=> D-Glucose + ROH (R03527, EC 3.2.1.21). Catalysed by beta-glucosidase: bglX.
- D-Glucarate <=> 5-Dehydro-4-deoxy-D-glucarate. D-Glucarate <=> 5-Dehydro-4-deoxy-D-glucarate + H2O (R02752, EC 4.2.1.40). Catalysed by glucarate dehydratase: gudD (HWQ17_18110).
- 5-Dehydro-4-deoxy-D-glucarate <=> 2-Hydroxy-3-oxopropanoate. 5-Dehydro-4-deoxy-D-glucarate <=> Pyruvate + 2-Hydroxy-3-oxopropanoate (R02754, EC 4.1.2.20). Catalysed by 2-dehydro-3-deoxyglucarate aldolase: garL.
- D-Glucarate <=> 2-Dehydro-3-deoxy-D-glucarate. D-Glucarate <=> 2-Dehydro-3-deoxy-D-glucarate + H2O (R08056, EC 4.2.1.40). Catalysed by glucarate dehydratase: gudD.
- L-Gulonate <=> D-Fructuronate. L-Gulonate + NAD+ <=> D-Fructuronate + NADH + H+ (R10848, EC 1.1.1.380). Catalysed by L-gulonate 5-dehydrogenase: HWQ17_02615.
- L-Xylulose <=> L-Xylulose 1-phosphate. ATP + L-Xylulose <=> ADP + L-Xylulose 1-phosphate (R01902, EC 2.7.1.5). Catalysed by rhamnulokinase: rhaB (HWQ17_13795).
- L-Xylulose 1-phosphate <=> Glycolaldehyde. L-Xylulose 1-phosphate <=> Glycerone phosphate + Glycolaldehyde (R01785, EC 4.1.2.19). Catalysed by rhamnulose-1-phosphate aldolase: rhaD (HWQ17_13785).
- L-Arabinose <=> L-Ribulose (R01761, EC 5.3.1.4). Catalysed by L-arabinose isomerase: araA (HWQ17_09045).
- O-Succinyl-L-homoserine <=> 2-Oxobutanoate. O-Succinyl-L-homoserine + H2O <=> 2-Oxobutanoate + Succinate + Ammonia (R00999, EC 2.5.1.48). Catalysed by cystathionine gamma-synthase: metB.
- O-Succinyl-L-homoserine <=> L-Homocysteine. O-Succinyl-L-homoserine + Hydrogen sulfide <=> L-Homocysteine + Succinate (R01288, EC 2.5.1.48). Catalysed by cystathionine gamma-synthase: metB.
- Indolepyruvate <=> Indole-3-acetaldehyde. Indolepyruvate <=> Indole-3-acetaldehyde + CO2 (R01974, EC 4.1.1.74). Catalysed by indolepyruvate decarboxylase: ipdC (HWQ17_20045).
- (Indol-3-yl)acetamide <=> Indole-3-acetate. (Indol-3-yl)acetamide + H2O <=> Indole-3-acetate + Ammonia (R03096, EC 3.5.1.4). Catalysed by amidase: HWQ17_18985, HWQ17_22665.
- Phenylacetyl-CoA <=> Phenylacetic acid. Phenylacetyl-CoA + H2O <=> Phenylacetic acid + CoA (R09840, EC 3.1.2.-). Catalysed by acyl-CoA thioesterase: paaI (HWQ17_02340).
- 3-Oxoadipyl-CoA <=> 3-Oxoadipate. Succinyl-CoA + 3-Oxoadipate <=> Succinate + 3-Oxoadipyl-CoA (R02990, EC 2.8.3.6). Catalysed by 3-oxoadipate CoA-transferase, alpha subunit: HWQ17_22715; 3-oxoadipate CoA-transferase, beta subunit: HWQ17_22720.
- 3,4-Dihydroxyphenylacetaldehyde <=> 3,4-Dihydroxyphenylacetate. 3,4-Dihydroxyphenylacetaldehyde + NAD+ + H2O <=> 3,4-Dihydroxyphenylacetate + NADH + H+ (R03300, EC 1.2.1.39). Catalysed by phenylacetaldehyde dehydrogenase: HWQ17_02400.
- 3-Hydroxyanthranilate <=> Cinnavalininate. 2 3-Hydroxyanthranilate + 4 Oxygen <=> Cinnavalininate + 2 Superoxide + 2 Hydrogen peroxide + 2 H+ (R02670, EC 1.11.1.21, 1.11.1.6). Catalysed by catalase: katE (HWQ17_03665); catalase-peroxidase: katG.
- Nicotinate D-ribonucleotide <=> Nicotinate. Nicotinate D-ribonucleotide + Diphosphate + ADP + Orthophosphate <=> Nicotinate + 5-Phospho-alpha-D-ribose 1-diphosphate + ATP + H2O + H+ (R01724, EC 6.3.4.21). Catalysed by nicotinate phosphoribosyltransferase: pncB (HWQ17_05010).
- Nicotinate <=> Nicotinamide. Nicotinamide + H2O <=> Nicotinate + Ammonia (R01268, EC 3.5.1.19). Catalysed by nicotinamidase/pyrazinamidase: pncA (HWQ17_03830).
- Nicotinate D-ribonucleotide <=> Deamino-NAD+. Deamino-NAD+ + H2O <=> AMP + Nicotinate D-ribonucleotide (R03004, EC 3.6.1.22, 3.6.1.9). Catalysed by NAD+ diphosphatase: nudC (HWQ17_11785); nucleoside triphosphate diphosphatase: mazG.
- Nicotinate D-ribonucleotide <=> Nicotinate D-ribonucleoside. Nicotinate D-ribonucleotide + H2O <=> Nicotinate D-ribonucleoside + Orthophosphate (R03346, EC 3.1.3.5). Catalysed by 5'-nucleotidase: nagD; 5'/3'-nucleotidase: surE; 5'-nucleotidase / UDP-sugar diphosphatase: HWQ17_07345.
- Nicotinate D-ribonucleoside <=> Nicotinate. Nicotinate D-ribonucleoside + Orthophosphate <=> Nicotinate + alpha-D-Ribose 1-phosphate + H+ (R02295, EC 2.4.2.1). Catalysed by purine-nucleoside phosphorylase: deoD.
- NAD+ <=> NADP+. ATP + NAD+ <=> ADP + NADP+ (R00104, EC 2.7.1.23). Catalysed by NAD+ kinase: nadK (HWQ17_19020).
- NAD+ <=> NADP+. NADPH + NAD+ <=> NADP+ + NADH (R00112, EC 1.6.1.1). Catalysed by NAD(P) transhydrogenase: sthA (HWQ17_14055).
- NAD+ <=> Nicotinamide. NAD+ + Histone N6-acetyl-L-lysine + H2O <=> Nicotinamide + Histone-L-lysine + O-Acetyl-ADP-ribose + H+ (R10633, EC 2.3.1.286). Catalysed by NAD-dependent protein deacetylase/lipoamidase: cobB (HWQ17_04070).
- NAD+ <=> Nicotinamide. NAD+ + Protein N6-acetyl-L-lysine + H2O <=> Nicotinamide + Protein lysine + O-Acetyl-ADP-ribose + H+ (R10634, EC 2.3.1.286). Catalysed by NAD-dependent protein deacetylase/lipoamidase: cobB.
- NAD+ <=> NADP+. NADPH + NAD+ + H+ <=> NADP+ + NADH + H+ (R13176, EC 7.1.1.1). Catalysed by proton-translocating NAD(P)+ transhydrogenase subunit alpha: pntA (HWQ17_02930); proton-translocating NAD(P)+ transhydrogenase subunit beta: pntB (HWQ17_02925).
- dGDP <=> dGTP. dGTP + Pyruvate <=> dGDP + Phosphoenolpyruvate (R01858, EC 2.7.1.40). Catalysed by pyruvate kinase: pykF, pyk.
- dGDP <=> dGMP. ATP + dGMP <=> ADP + dGDP (R02090, EC 2.7.4.8). Catalysed by guanylate kinase: gmk.
- dCDP <=> dCMP. ATP + dCMP <=> ADP + dCDP (R01665, EC 2.7.4.25). Catalysed by CMP/dCMP kinase: cmk.
- 2-(alpha-D-Mannosyl)-3-phosphoglycerate <=> 2-O-(alpha-D-Mannosyl)-D-glycerate. 2-(alpha-D-Mannosyl)-3-phosphoglycerate + H2O <=> 2-O-(alpha-D-Mannosyl)-D-glycerate + Orthophosphate (R05790, EC 3.1.3.70). Catalysed by mannosyl-3-phosphoglycerate phosphatase: HWQ17_21675.
- L-Alanine <=> D-Alanine (R00401, EC 5.1.1.1). Catalysed by alanine racemase: alr (HWQ17_11525), dadX (HWQ17_22590).
- Formate <=> CO2. Formate + NAD+ <=> H+ + CO2 + NADH (R00519, EC 1.17.1.9). Catalysed by formate dehydrogenase major subunit: fdnG (HWQ17_13710); formate dehydrogenase iron-sulfur subunit: fdxH (HWQ17_13705); formate dehydrogenase subunit gamma: fdoI (HWQ17_13700).
- L-Citrulline <=> L-Arginine. L-Arginine + H2O <=> L-Citrulline + Ammonia (R00552, EC 3.5.3.6). Catalysed by arginine deiminase: arcA (HWQ17_09955).
- 4-Guanidinobutanamide <=> 4-Guanidinobutanoate. 4-Guanidinobutanamide + H2O <=> 4-Guanidinobutanoate + Ammonia (R03180, EC 3.5.1.4). Catalysed by amidase: HWQ17_18985, HWQ17_22665.
- L-Arginine <=> D-Arginine (R00567, EC 5.1.1.10). Catalysed by amino-acid racemase: HWQ17_17850.
- Indole <=> L-Tryptophan. L-Serine + Indole <=> L-Tryptophan + H2O (R00674, EC 4.2.1.20). Catalysed by tryptophan synthase alpha chain: trpA; tryptophan synthase beta chain: trpB.
- 3-Dehydroshikimate <=> Shikimate. Shikimate + PQQ <=> 3-Dehydroshikimate + PQQH2 (R02415, EC 1.1.5.8). Catalysed by quinate dehydrogenase (quinone): HWQ17_02860.
- Pyridoxal phosphate <=> Pyridoxamine phosphate. Pyridoxamine phosphate + H2O + Oxygen <=> Pyridoxal phosphate + Ammonia + Hydrogen peroxide (R00277, EC 1.4.3.5). Catalysed by pyridoxamine 5'-phosphate oxidase: pdxH.
- Pyridoxamine phosphate <=> Pyridoxamine. ATP + Pyridoxamine <=> ADP + Pyridoxamine phosphate (R02493, EC 2.7.1.35). Catalysed by pyridoxine kinase: pdxY, pdxK.
- D-Glucono-1,5-lactone <=> D-Glucose. D-Glucose + Ubiquinone <=> D-Glucono-1,5-lactone + Ubiquinol (R06620, EC 1.1.5.2). Catalysed by quinoprotein glucose dehydrogenase: HWQ17_02445, HWQ17_08725.
- D-Gluconic acid <=> 6-Phospho-D-gluconate. ATP + D-Gluconic acid <=> ADP + 6-Phospho-D-gluconate (R01737, EC 2.7.1.12). Catalysed by gluconokinase: gntK (HWQ17_14885).
- 2-Dehydro-3-deoxy-D-gluconate <=> (4S)-4,6-Dihydroxy-2,5-dioxohexanoate. 2-Dehydro-3-deoxy-D-gluconate + NAD+ <=> (4S)-4,6-Dihydroxy-2,5-dioxohexanoate + NADH + H+ (R01542, EC 1.1.1.127). Catalysed by 2-dehydro-3-deoxy-D-gluconate 5-dehydrogenase: kduD (HWQ17_03645), kduD (HWQ17_17810).
- O-Phospho-L-serine <=> L-Cysteine. O-Phospho-L-serine + Hydrogen sulfide <=> L-Cysteine + Orthophosphate (R07274, EC 2.5.1.47). Catalysed by cysteine synthase: cysK.
- Thiamine <=> Thiamin monophosphate. ATP + Thiamine <=> ADP + Thiamin monophosphate (R02134, EC 2.7.1.89). Catalysed by thiamine kinase: thiK (HWQ17_04140).
- Thymine <=> Thymidine. Thymidine + Orthophosphate <=> Thymine + 2-Deoxy-D-ribose 1-phosphate (R01570, EC 2.4.2.2, 2.4.2.4). Catalysed by thymidine phosphorylase: deoA (HWQ17_09380); purine/pyrimidine-nucleoside phosphorylase: ppnP.
- Thymidine <=> dTMP. ATP + Thymidine <=> ADP + dTMP (R01567, EC 2.7.1.21). Catalysed by thymidine kinase: tdk (HWQ17_00460).
- dTTP <=> dTMP. dTTP + H2O <=> dTMP + Diphosphate (R11323, EC 3.6.1.9, 3.6.1.-). Catalysed by nucleoside triphosphate diphosphatase: mazG; nucleoside triphosphate pyrophosphatase: maf.
- dTMP <=> Thymine. dTMP + H2O <=> Thymine + 2-Deoxy-D-ribose 1-phosphate (R12956, EC 3.2.2.10). Catalysed by pyrimidine/purine-5'-nucleotide nucleosidase: ppnN.

The pathway described above: Metabolic pathways - Enterobacter pasteurii
KEGG pathway ept01100
